# Fatty acid metabolism - Rhodococcus sp. RCBS9
KEGG pathway rhrc01212
Organism: Rhodococcus sp. RCBS9 (Prokaryotes > Bacteria > Actinomycetota > Rhodococcus)
The steps and any description are KEGG's general ones. This genome's genes are matched to them by orthology.
Only part of this genome's gene assignments is listed here.
Class: Pathway map

beta-Oxidation (module M00087, complete in this genome):
(1) Palmitoyl-CoA => trans-Hexadec-2-enoyl-CoA. Palmitoyl-CoA + FAD <=> trans-Hexadec-2-enoyl-CoA + FADH2 (R01279, EC 1.3.3.6). Catalysed by acyl-CoA oxidase: P0M12_20670.
(2) trans-Hexadec-2-enoyl-CoA <=> (S)-3-Hydroxyhexadecanoyl-CoA. (S)-3-Hydroxyhexadecanoyl-CoA <=> trans-Hexadec-2-enoyl-CoA + H2O (R04738, EC 4.2.1.17). Catalysed by 3-hydroxyacyl-CoA dehydrogenase / enoyl-CoA hydratase / 3-hydroxybutyryl-CoA epimerase: P0M12_14180.
(3) (S)-3-Hydroxyhexadecanoyl-CoA <=> 3-Oxopalmitoyl-CoA. (S)-3-Hydroxyhexadecanoyl-CoA + NAD+ <=> 3-Oxopalmitoyl-CoA + NADH + H+ (R04737, EC 1.1.1.35). Catalysed by 3-hydroxyacyl-CoA dehydrogenase / enoyl-CoA hydratase / 3-hydroxybutyryl-CoA epimerase: P0M12_14180.
(4) 3-Oxopalmitoyl-CoA <=> Tetradecanoyl-CoA + Acetyl-CoA. Tetradecanoyl-CoA + Acetyl-CoA <=> CoA + 3-Oxopalmitoyl-CoA (R03991, EC 2.3.1.16). Catalysed by acetyl-CoA acyltransferase: P0M12_14275, P0M12_26080.
(5) Tetradecanoyl-CoA => trans-Tetradec-2-enoyl-CoA. Tetradecanoyl-CoA + FAD <=> trans-Tetradec-2-enoyl-CoA + FADH2 (R03990, EC 1.3.3.6). Catalysed by acyl-CoA oxidase: P0M12_20670.
(6) trans-Tetradec-2-enoyl-CoA <=> (S)-3-Hydroxytetradecanoyl-CoA. (S)-3-Hydroxytetradecanoyl-CoA <=> trans-Tetradec-2-enoyl-CoA + H2O (R04740, EC 4.2.1.17). Catalysed by 3-hydroxyacyl-CoA dehydrogenase / enoyl-CoA hydratase / 3-hydroxybutyryl-CoA epimerase: P0M12_14180.
(7) (S)-3-Hydroxytetradecanoyl-CoA <=> 3-Oxotetradecanoyl-CoA. (S)-3-Hydroxytetradecanoyl-CoA + NAD+ <=> 3-Oxotetradecanoyl-CoA + NADH (R04739, EC 1.1.1.35). Catalysed by 3-hydroxyacyl-CoA dehydrogenase / enoyl-CoA hydratase / 3-hydroxybutyryl-CoA epimerase: P0M12_14180.
(8) 3-Oxotetradecanoyl-CoA <=> Lauroyl-CoA + Acetyl-CoA. Lauroyl-CoA + Acetyl-CoA <=> CoA + 3-Oxotetradecanoyl-CoA (R03858, EC 2.3.1.16). Catalysed by acetyl-CoA acyltransferase: P0M12_14275, P0M12_26080.
(9) Lauroyl-CoA => 2-trans-Dodecenoyl-CoA. Lauroyl-CoA + FAD <=> 2-trans-Dodecenoyl-CoA + FADH2 (R03857, EC 1.3.3.6). Catalysed by acyl-CoA oxidase: P0M12_20670.
(10) 2-trans-Dodecenoyl-CoA <=> (S)-3-Hydroxydodecanoyl-CoA. (S)-3-Hydroxydodecanoyl-CoA <=> 2-trans-Dodecenoyl-CoA + H2O (R04170, EC 4.2.1.17). Catalysed by 3-hydroxyacyl-CoA dehydrogenase / enoyl-CoA hydratase / 3-hydroxybutyryl-CoA epimerase: P0M12_14180.
(11) (S)-3-Hydroxydodecanoyl-CoA <=> 3-Oxododecanoyl-CoA. (S)-3-Hydroxydodecanoyl-CoA + NAD+ <=> 3-Oxododecanoyl-CoA + NADH + H+ (R04741, EC 1.1.1.35). Catalysed by 3-hydroxyacyl-CoA dehydrogenase / enoyl-CoA hydratase / 3-hydroxybutyryl-CoA epimerase: P0M12_14180.
(12) 3-Oxododecanoyl-CoA <=> Decanoyl-CoA + Acetyl-CoA. Decanoyl-CoA + Acetyl-CoA <=> CoA + 3-Oxododecanoyl-CoA (R04742, EC 2.3.1.16). Catalysed by acetyl-CoA acyltransferase: P0M12_14275, P0M12_26080.
(13) Decanoyl-CoA => trans-Dec-2-enoyl-CoA. Decanoyl-CoA + FAD <=> trans-Dec-2-enoyl-CoA + FADH2 (R04754, EC 1.3.3.6). Catalysed by acyl-CoA oxidase: P0M12_20670.
(14) trans-Dec-2-enoyl-CoA <=> (S)-Hydroxydecanoyl-CoA. (S)-Hydroxydecanoyl-CoA <=> trans-Dec-2-enoyl-CoA + H2O (R04744, EC 4.2.1.17). Catalysed by 3-hydroxyacyl-CoA dehydrogenase / enoyl-CoA hydratase / 3-hydroxybutyryl-CoA epimerase: P0M12_14180.
(15) (S)-Hydroxydecanoyl-CoA <=> 3-Oxodecanoyl-CoA. Reaction R04743.
(16) 3-Oxodecanoyl-CoA <=> Octanoyl-CoA + Acetyl-CoA. Octanoyl-CoA + Acetyl-CoA <=> CoA + 3-Oxodecanoyl-CoA (R03778, EC 2.3.1.16). Catalysed by acetyl-CoA acyltransferase: P0M12_14275, P0M12_26080.
(17) Octanoyl-CoA => trans-Oct-2-enoyl-CoA. Octanoyl-CoA + FAD <=> trans-Oct-2-enoyl-CoA + FADH2 (R03777, EC 1.3.3.6). Catalysed by acyl-CoA oxidase: P0M12_20670.
(18) trans-Oct-2-enoyl-CoA <=> (S)-3-Hydroxyoctanoyl-CoA. (S)-3-Hydroxyoctanoyl-CoA <=> trans-Oct-2-enoyl-CoA + H2O (R04746, EC 4.2.1.17). Catalysed by 3-hydroxyacyl-CoA dehydrogenase / enoyl-CoA hydratase / 3-hydroxybutyryl-CoA epimerase: P0M12_14180.
(19) (S)-3-Hydroxyoctanoyl-CoA <=> 3-Oxooctanoyl-CoA. (S)-3-Hydroxyoctanoyl-CoA + NAD+ <=> 3-Oxooctanoyl-CoA + NADH + H+ (R04745, EC 1.1.1.35). Catalysed by 3-hydroxyacyl-CoA dehydrogenase / enoyl-CoA hydratase / 3-hydroxybutyryl-CoA epimerase: P0M12_14180.
(20) 3-Oxooctanoyl-CoA <=> Hexanoyl-CoA + Acetyl-CoA. Hexanoyl-CoA + Acetyl-CoA <=> CoA + 3-Oxooctanoyl-CoA (R04747, EC 2.3.1.16). Catalysed by acetyl-CoA acyltransferase: P0M12_14275, P0M12_26080.
(21) Hexanoyl-CoA => trans-Hex-2-enoyl-CoA. Hexanoyl-CoA + FAD <=> trans-Hex-2-enoyl-CoA + FADH2 (R04751, EC 1.3.3.6). Catalysed by acyl-CoA oxidase: P0M12_20670.
(22) trans-Hex-2-enoyl-CoA <=> (S)-Hydroxyhexanoyl-CoA. (S)-Hydroxyhexanoyl-CoA <=> trans-Hex-2-enoyl-CoA + H2O (R04749, EC 4.2.1.17). Catalysed by 3-hydroxyacyl-CoA dehydrogenase / enoyl-CoA hydratase / 3-hydroxybutyryl-CoA epimerase: P0M12_14180.
(23) (S)-Hydroxyhexanoyl-CoA <=> 3-Oxohexanoyl-CoA. (S)-Hydroxyhexanoyl-CoA + NAD+ <=> 3-Oxohexanoyl-CoA + NADH + H+ (R04748, EC 1.1.1.35). Catalysed by 3-hydroxyacyl-CoA dehydrogenase / enoyl-CoA hydratase / 3-hydroxybutyryl-CoA epimerase: P0M12_14180.
(24) 3-Oxohexanoyl-CoA <=> Butanoyl-CoA + Acetyl-CoA. Acetyl-CoA + Butanoyl-CoA <=> CoA + 3-Oxohexanoyl-CoA (R01177, EC 2.3.1.16). Catalysed by acetyl-CoA acyltransferase: P0M12_14275, P0M12_26080.
(25) Butanoyl-CoA <=> Crotonoyl-CoA. Butanoyl-CoA + FAD <=> FADH2 + Crotonoyl-CoA (R01175, EC 1.3.3.6). Catalysed by acyl-CoA oxidase: P0M12_20670.
(26) Crotonoyl-CoA <=> (S)-3-Hydroxybutanoyl-CoA. (S)-3-Hydroxybutanoyl-CoA <=> Crotonoyl-CoA + H2O (R03026, EC 4.2.1.17). Catalysed by 3-hydroxyacyl-CoA dehydrogenase / enoyl-CoA hydratase / 3-hydroxybutyryl-CoA epimerase: P0M12_14180.
(27) (S)-3-Hydroxybutanoyl-CoA <=> Acetoacetyl-CoA. (S)-3-Hydroxybutanoyl-CoA + NAD+ <=> Acetoacetyl-CoA + NADH + H+ (R01975, EC 1.1.1.35). Catalysed by 3-hydroxyacyl-CoA dehydrogenase / enoyl-CoA hydratase / 3-hydroxybutyryl-CoA epimerase: P0M12_14180.
(28) Acetoacetyl-CoA <=> Acetyl-CoA. 2 Acetyl-CoA <=> CoA + Acetoacetyl-CoA (R00238, EC 2.3.1.16). Catalysed by acetyl-CoA acyltransferase: P0M12_14275, P0M12_26080.

Further reactions:
- (6Z,9Z,12Z,15Z,18Z,21Z)-Tetracosahexaenoyl-CoA => (2E,6Z,9Z,12Z,15Z,18Z,21Z)-Tetracosaheptaenoyl-CoA. (6Z,9Z,12Z,15Z,18Z,21Z)-Tetracosahexaenoyl-CoA + Oxygen <=> (2E,6Z,9Z,12Z,15Z,18Z,21Z)-Tetracosaheptaenoyl-CoA + Hydrogen peroxide (R07934, EC 1.3.3.6). Catalysed by acyl-CoA oxidase: P0M12_20670.
- (6Z,9Z,12Z,15Z,18Z)-Tetracosapentaenoyl-CoA => (2E,6Z,9Z,12Z,15Z,18Z)-Tetracosahexaenoyl-CoA. (6Z,9Z,12Z,15Z,18Z)-Tetracosapentaenoyl-CoA + Oxygen <=> (2E,6Z,9Z,12Z,15Z,18Z)-Tetracosahexaenoyl-CoA + Hydrogen peroxide (R07950, EC 1.3.3.6). Catalysed by acyl-CoA oxidase: P0M12_20670.
- Hexadecanoic acid => Palmitoyl-CoA. ATP + Hexadecanoic acid + CoA <=> AMP + Palmitoyl-CoA + Diphosphate (R01280, EC 6.2.1.3). Catalysed by long-chain-fatty-acid---CoA ligase: P0M12_02555.
- Links Stearoyl-CoA and Oleoyl-CoA. Stearoyl-CoA + NADPH + H+ + Oxygen <=> Oleoyl-CoA + NADP+ + 2 H2O (R12048, EC 1.14.19.-). Catalysed by NADPH-dependent stearoyl-CoA 9-desaturase: P0M12_23160, P0M12_23165.

Modules complete in this genome:
- beta-Oxidation, acyl-CoA synthesis (M00086)
- beta-Oxidation (M00087)
